bin_148 (David-Lee86/min-com-choc): lipid IVA biosynthesis
Organism: an organism or community that the file does not name
6 reactions and 6 genes.

reaction | equation | compartment | EC | gene rule | PMID
UDPNACETYLGLUCOSAMACYLTRANS-RXN: (R)-3-Hydroxytetradecanoly-[acyl-carrier-protein]:UDP-N-acetyl- | UDP-N-acetyl-α-D-glucosamine + a (3R)-3-hydroxytetradecanoyl-[acp] → UDP-3-O-[(3R)-3-hydroxymyristoyl]-N-acetyl-α-D-glucosamine + a soluble [acyl-carrier protein] | cytosol | - | bin_148_contig9_12997_13854_- | -
UDPACYLGLCNACDEACETYL-RXN: UDP-3-O-acetylglucosamine deacetylase | UDP-3-O-[(3R)-3-hydroxymyristoyl]-N-acetyl-α-D-glucosamine + H2O → UDP-3-O-[(3R)-3-hydroxymyristoyl]-α-D-glucosamine + acetate | cytosol | - | bin_148_contig15_152776_153756_- | -
UDPHYDROXYMYRGLUCOSAMNACETYLTRANS-RXN: UDP-3-O-(3-hydroxymyristoyl)glucosamine acyltransferase | a (3R)-3-hydroxytetradecanoyl-[acp] + UDP-3-O-[(3R)-3-hydroxymyristoyl]-α-D-glucosamine → UDP-2-N,3-O-bis[(3R)-3-hydroxytetradecanoyl]-α-D-glucosamine + a soluble [acyl-carrier protein] + H+ | cytosol | - | bin_148_contig9_14510_15388_- | -
LIPIDADISACCHARIDESYNTH-RXN: UDP-2,3-bis(3-hydroxytetradecanoyl)-beta-D-glucosamine:2,3-bis-(3- | lipid X (E. coli) + UDP-2-N,3-O-bis[(3R)-3-hydroxytetradecanoyl]-α-D-glucosamine → lipid A disaccharide (E. coli) + UDP + H+ | cytosol | - | (bin_148_contig18_155428_156273_-) or (bin_148_contig18_155259_155396_-) | -
TETRAACYLDISACC4KIN-RXN: ATP:2,3,2',3'-tetrakis(3-hydroxytetradecanoyl)-D-glucosaminyl-beta- | lipid A disaccharide (E. coli) + ATP → lipid IVA (E. coli) + ADP + H+ | cytosol | - | bin_148_contig5_106191_107153_- | -
LIPIDXSYNTHESIS-RXN: UDP-2,3-bis(3-hydroxytetradecanoyl)glucosamine diphosphatase | H2O + UDP-2-N,3-O-bis[(3R)-3-hydroxytetradecanoyl]-α-D-glucosamine → 2 H+ + lipid X (E. coli) + UMP | cytosol | - | - | -